147 (SBRG/bigg_models): Glycerophospholipid Metabolism (part 2 of 2)
Organism: an organism or community that the file does not name
246 reactions and 24 genes.

125. 2-acyl-glycerophospho-glycerol acyltransferase (n-C18:1) (2AGPGAT181)
   2-Acyl-sn-glycero-3-phosphoglycerol (n-C18:1) + ATP + octadecenoate (n-C18:1) → AMP + Diphosphate + Phosphatidylglycerol (dioctadec-11-enoyl, n-C18:1)  (cytosol)
   Genes: ECSF_2651

126. Aldose reductase (acetol) (ALR4x)
   Acetol + NADH + H+ → (R)-Propane-1,2-diol + NAD+  (cytosol)
   Genes: ECSF_3807

127. Glycerophosphodiester phosphodiesterase (Glycerophosphocholine) (GPDDA1), EC 3.1.4.2, 3.1.4.46
   H2O + sn-Glycero-3-phosphocholine → Choline + H+ + Glycerol 3-phosphate  (cytosol)
   Genes: ECSF_3266

128. Glycerophosphodiester phosphodiesterase (Glycerophosphocholine) (GPDDA1pp), EC 3.1.4.2, 3.1.4.46
   sn-Glycero-3-phosphocholine + H2O → Glycerol 3-phosphate + Choline + H+  (periplasm)
   Genes: ECSF_2119

129. Glycerophosphodiester phosphodiesterase (Glycerophosphoserine) (GPDDA3), EC 3.1.4.46
   H2O + Glycerophosphoserine → Glycerol 3-phosphate + H+ + L-Serine  (cytosol)
   Genes: ECSF_3266

130. Glycerophosphodiester phosphodiesterase (Glycerophosphoserine) (GPDDA3pp), EC 3.1.4.46
   Glycerophosphoserine + H2O → Glycerol 3-phosphate + H+ + L-Serine  (periplasm)
   Genes: ECSF_2119

131. Glycerophosphodiester phosphodiesterase (Glycerophosphoinositol) (GPDDA5), EC 3.1.4.44
   H2O + sn-Glycero-3-phospho-1-inositol → Glycerol 3-phosphate + myo-Inositol + H+  (cytosol)
   Genes: ECSF_3266

132. Glycerophosphodiester phosphodiesterase (Glycerophosphoinositol) (GPDDA5pp), EC 3.1.4.44
   H2O + sn-Glycero-3-phospho-1-inositol → myo-Inositol + Glycerol 3-phosphate + H+  (periplasm)
   Genes: ECSF_2119

133. Lysophospholipase L2 (2-acylglycerophosphotidate, n-C12:0) (LPLIPAL2A120), EC 3.1.1.5
   2-dodecanoyl-sn-glycerol 3-phosphate + H2O → Dodecanoate (n-C12:0) + Glycerol 3-phosphate + 2 H+  (cytosol)
   Genes: ECSF_3665

134. Lysophospholipase L2 (2-acylglycerophosphotidate, n-C14:0) (LPLIPAL2A140), EC 3.1.1.5
   H2O + 2-tetradecanoyl-sn-glycerol 3-phosphate → Glycerol 3-phosphate + tetradecanoate (n-C14:0) + 2 H+  (cytosol)
   Genes: ECSF_3665

135. Lysophospholipase L2 (2-acylglycerophosphotidate, n-C14:1) (LPLIPAL2A141), EC 3.1.1.5
   H2O + 2-tetradec-7-enoyl-sn-glycerol 3-phosphate → Glycerol 3-phosphate + 2 H+ + tetradecenoate (n-C14:1)  (cytosol)
   Genes: ECSF_3665

136. Lysophospholipase L2 (2-acylglycerophosphotidate, n-C16:0) (LPLIPAL2A160), EC 3.1.1.5
   H2O + 2-hexadecanoyl-sn-glycerol 3-phosphate → Glycerol 3-phosphate + Hexadecanoate (n-C16:0) + 2 H+  (cytosol)
   Genes: ECSF_3665

137. Lysophospholipase L2 (2-acylglycerophosphotidate, n-C16:1) (LPLIPAL2A161)
   H2O + 2-hexadec-9-enoyl-sn-glycerol 3-phosphate → Glycerol 3-phosphate + Hexadecenoate (n-C16:1) + 2 H+  (cytosol)
   Genes: ECSF_3665

138. Lysophospholipase L2 (2-acylglycerophosphotidate, n-C18:0) (LPLIPAL2A180), EC 3.1.1.5
   H2O + 2-octadecanoyl-sn-glycerol 3-phosphate → octadecanoate (n-C18:0) + Glycerol 3-phosphate + 2 H+  (cytosol)
   Genes: ECSF_3665

139. Lysophospholipase L2 (2-acylglycerophosphotidate, n-C18:1) (LPLIPAL2A181)
   H2O + 2-octadec-11-enoyl-sn-glycerol 3-phosphate → Glycerol 3-phosphate + octadecenoate (n-C18:1) + 2 H+  (cytosol)
   Genes: ECSF_3665

140. Lysophospholipase L2 (2-acylglycerophosphoethanolamine, n-C12:0) (LPLIPAL2E120)
   H2O + 2-Acyl-sn-glycero-3-phosphoethanolamine (n-C12:0) → H+ + sn-Glycero-3-phosphoethanolamine + Dodecanoate (n-C12:0)  (cytosol)
   Genes: ECSF_3665

141. Lysophospholipase L2 (2-acylglycerophosphoethanolamine, n-C14:0) (LPLIPAL2E140)
   2-Acyl-sn-glycero-3-phosphoethanolamine (n-C14:0) + H2O → tetradecanoate (n-C14:0) + H+ + sn-Glycero-3-phosphoethanolamine  (cytosol)
   Genes: ECSF_3665

142. Lysophospholipase L2 (2-acylglycerophosphoethanolamine, n-C14:1) (LPLIPAL2E141)
   2-Acyl-sn-glycero-3-phosphoethanolamine (n-C14:1) + H2O → sn-Glycero-3-phosphoethanolamine + tetradecenoate (n-C14:1) + H+  (cytosol)
   Genes: ECSF_3665

143. Lysophospholipase L2 (2-acylglycerophosphoethanolamine, n-C16:0) (LPLIPAL2E160), EC 3.1.1.5
   2-Acyl-sn-glycero-3-phosphoethanolamine (n-C16:0) + H2O → sn-Glycero-3-phosphoethanolamine + Hexadecanoate (n-C16:0) + H+  (cytosol)
   Genes: ECSF_3665

144. Lysophospholipase L2 (2-acylglycerophosphoethanolamine, n-C16:1) (LPLIPAL2E161)
   H2O + 2-Acyl-sn-glycero-3-phosphoethanolamine (n-C16:1) → Hexadecenoate (n-C16:1) + H+ + sn-Glycero-3-phosphoethanolamine  (cytosol)
   Genes: ECSF_3665

145. Lysophospholipase L2 (2-acylglycerophosphoethanolamine, n-C18:0) (LPLIPAL2E180), EC 3.1.1.5
   H2O + 2-Acyl-sn-glycero-3-phosphoethanolamine (n-C18:0) → octadecanoate (n-C18:0) + sn-Glycero-3-phosphoethanolamine + H+  (cytosol)
   Genes: ECSF_3665

146. Lysophospholipase L2 (2-acylglycerophosphoethanolamine, n-C18:1) (LPLIPAL2E181)
   H2O + 2-Acyl-sn-glycero-3-phosphoethanolamine (n-C18:1) → octadecenoate (n-C18:1) + H+ + sn-Glycero-3-phosphoethanolamine  (cytosol)
   Genes: ECSF_3665

147. Lysophospholipase L2 (2-acylglycerophosphoglycerol, n-C12:0) (LPLIPAL2G120)
   2-Acyl-sn-glycero-3-phosphoglycerol (n-C12:0) + H2O → Glycerophosphoglycerol + H+ + Dodecanoate (n-C12:0)  (cytosol)
   Genes: ECSF_3665

148. Lysophospholipase L2 (2-acylglycerophosphoglycerol, n-C14:0) (LPLIPAL2G140)
   H2O + 2-Acyl-sn-glycero-3-phosphoglycerol (n-C14:0) → Glycerophosphoglycerol + H+ + tetradecanoate (n-C14:0)  (cytosol)
   Genes: ECSF_3665

149. Lysophospholipase L2 (2-acylglycerophosphoglycerol, n-C14:1) (LPLIPAL2G141)
   H2O + 2-Acyl-sn-glycero-3-phosphoglycerol (n-C14:1) → Glycerophosphoglycerol + H+ + tetradecenoate (n-C14:1)  (cytosol)
   Genes: ECSF_3665

150. Lysophospholipase L2 (2-acylglycerophosphoglycerol, n-C16:0) (LPLIPAL2G160)
   H2O + 2-Acyl-sn-glycero-3-phosphoglycerol (n-C16:0) → Hexadecanoate (n-C16:0) + H+ + Glycerophosphoglycerol  (cytosol)
   Genes: ECSF_3665

151. Lysophospholipase L2 (2-acylglycerophosphoglycerol, n-C16:1) (LPLIPAL2G161)
   H2O + 2-Acyl-sn-glycero-3-phosphoglycerol (n-C16:1) → H+ + Hexadecenoate (n-C16:1) + Glycerophosphoglycerol  (cytosol)
   Genes: ECSF_3665

152. Lysophospholipase L2 (2-acylglycerophosphoglycerol, n-C18:0) (LPLIPAL2G180)
   H2O + 2-Acyl-sn-glycero-3-phosphoglycerol (n-C18:0) → octadecanoate (n-C18:0) + Glycerophosphoglycerol + H+  (cytosol)
   Genes: ECSF_3665

153. Lysophospholipase L2 (2-acylglycerophosphoglycerol, n-C18:1) (LPLIPAL2G181)
   2-Acyl-sn-glycero-3-phosphoglycerol (n-C18:1) + H2O → octadecenoate (n-C18:1) + Glycerophosphoglycerol + H+  (cytosol)
   Genes: ECSF_3665

154. Phosphatidylglycerol phosphate phosphatase (periplasm, n-C14:0) (PGPP120pp), EC 3.1.3.27
   Phosphatidylglycerophosphate (didodecanoyl, n-C12:0) + H2O → Phosphate + Phosphatidylglycerol (didodecanoyl, n-C12:0)  (periplasm)
   Genes: ECSF_0378 or ECSF_1260

155. Cardiolipin synthase (periplasmic, n-C12:0) (CLPNS120pp)
   2 Phosphatidylglycerol (didodecanoyl, n-C12:0) ⇌ cardiolipin (tetradodecanoyl, n-C12:0) + Glycerol  (periplasm)
   Genes: ECSF_0715 or ECSF_1230

156. Cardiolipin hydrolase (periplasm, n-C12:0) (CLPNH120pp)
   H2O + cardiolipin (tetradodecanoyl, n-C12:0) → 1,2-didodecanoyl-sn-glycerol 3-phosphate + Phosphatidylglycerol (didodecanoyl, n-C12:0) + H+  (periplasm)

157. Phosphatidate phosphatase (periplasmic, n-C12:0) (PAPA120pp)
   1,2-didodecanoyl-sn-glycerol 3-phosphate + H2O → Phosphate + 1,2-Diacyl-sn-glycerol (didodecanoyl, n-C12:0)  (periplasm)
   Genes: ECSF_1260

158. Phospholipase A1 (phosphatidate, n-C12:0) (periplasm) (PLIPA1A120pp), EC 3.1.1.32
   1,2-didodecanoyl-sn-glycerol 3-phosphate + H2O → 2-dodecanoyl-sn-glycerol 3-phosphate + Dodecanoate (n-C12:0)  (periplasm)
   Genes: ECSF_3660

159. Phospholipase A2 (phosphatidate, n-C12:0) (periplasm) (PLIPA2A120pp), EC 3.1.1.4
   1,2-didodecanoyl-sn-glycerol 3-phosphate + H2O → Dodecanoate (n-C12:0) + 1-dodecanoyl-sn-glycerol 3-phosphate + H+  (periplasm)
   Genes: ECSF_3660

160. Lysophospholipase L1 (2-acylglycerophosphotidate, n-C12:0) (periplasm) (LPLIPAL1A120pp), EC 3.1.1.5
   1-dodecanoyl-sn-glycerol 3-phosphate + H2O → Dodecanoate (n-C12:0) + Glycerol 3-phosphate + H+  (periplasm)
   Genes: ECSF_0459

161. Phospholipase A1 (phosphatidylglycerol, n-C12:0) (periplasm) (PLIPA1G120pp)
   Phosphatidylglycerol (didodecanoyl, n-C12:0) + H2O → Dodecanoate (n-C12:0) + 2-Acyl-sn-glycero-3-phosphoglycerol (n-C12:0) + H+  (periplasm)
   Genes: ECSF_3660

162. Phospholipase A2 (phosphatidylglycerol, n-C12:0) (periplasm) (PLIPA2G120pp)
   Phosphatidylglycerol (didodecanoyl, n-C12:0) + H2O → Dodecanoate (n-C12:0) + 1-Acyl-sn-glycero-3-phosphoglycerol (n-C12:0) + H+  (periplasm)
   Genes: ECSF_3660

163. Lysophospholipase L1 (2-acylglycerophosphoglycerol, n-C12:0) (periplasm) (LPLIPAL1G120pp)
   1-Acyl-sn-glycero-3-phosphoglycerol (n-C12:0) + H2O → Dodecanoate (n-C12:0) + Glycerophosphoglycerol + H+  (periplasm)
   Genes: ECSF_0459

164. Glycerophosphodiester phosphodiesterase (Glycerophosphoglycerol) (GPDDA4pp), EC 3.1.4.46
   Glycerophosphoglycerol + H2O → Glycerol 3-phosphate + Glycerol + H+  (periplasm)
   Genes: ECSF_2119

165. Cardiolipin synthase (periplasmic, n-C14:0) (CLPNS140pp)
   2 Phosphatidylglycerol (ditetradecanoyl, n-C14:0) ⇌ cardiolipin (tetratetradecanoyl, n-C14:0) + Glycerol  (periplasm)
   Genes: ECSF_1230 or ECSF_0715

166. Cardiolipin hydrolase (periplasm, n-C14:0) (CLPNH140pp)
   cardiolipin (tetratetradecanoyl, n-C14:0) + H2O → Phosphatidylglycerol (ditetradecanoyl, n-C14:0) + H+ + 1,2-ditetradecanoyl-sn-glycerol 3-phosphate  (periplasm)

167. Phosphatidate phosphatase (periplasmic, n-C14:0) (PAPA140pp)
   1,2-ditetradecanoyl-sn-glycerol 3-phosphate + H2O → Phosphate + 1,2-Diacyl-sn-glycerol (ditetradecanoyl, n-C14:0)  (periplasm)
   Genes: ECSF_1260

168. Phospholipase A1 (phosphatidate, n-C14:0) (periplasm) (PLIPA1A140pp), EC 3.1.1.32
   H2O + 1,2-ditetradecanoyl-sn-glycerol 3-phosphate → tetradecanoate (n-C14:0) + 2-tetradecanoyl-sn-glycerol 3-phosphate  (periplasm)
   Genes: ECSF_3660

169. Phospholipase A2 (phosphatidate, n-C14:0) (periplasm) (PLIPA2A140pp), EC 3.1.1.4
   H2O + 1,2-ditetradecanoyl-sn-glycerol 3-phosphate → tetradecanoate (n-C14:0) + 1-tetradecanoyl-sn-glycerol 3-phosphate + H+  (periplasm)
   Genes: ECSF_3660

170. Lysophospholipase L1 (2-acylglycerophosphotidate, n-C14:0) (periplasm) (LPLIPAL1A140pp), EC 3.1.1.5
   1-tetradecanoyl-sn-glycerol 3-phosphate + H2O → Glycerol 3-phosphate + H+ + tetradecanoate (n-C14:0)  (periplasm)
   Genes: ECSF_0459

171. Phospholipase A1 (phosphatidylglycerol, n-C14:0) (periplasm) (PLIPA1G140pp)
   Phosphatidylglycerol (ditetradecanoyl, n-C14:0) + H2O → 2-Acyl-sn-glycero-3-phosphoglycerol (n-C14:0) + H+ + tetradecanoate (n-C14:0)  (periplasm)
   Genes: ECSF_3660

172. Phospholipase A2 (phosphatidylglycerol, n-C14:0) (periplasm) (PLIPA2G140pp)
   Phosphatidylglycerol (ditetradecanoyl, n-C14:0) + H2O → tetradecanoate (n-C14:0) + H+ + 1-Acyl-sn-glycero-3-phosphoglycerol (n-C14:0)  (periplasm)
   Genes: ECSF_3660

173. Lysophospholipase L1 (2-acylglycerophosphoglycerol, n-C14:0) (periplasm) (LPLIPAL1G140pp)
   H2O + 1-Acyl-sn-glycero-3-phosphoglycerol (n-C14:0) → Glycerophosphoglycerol + tetradecanoate (n-C14:0) + H+  (periplasm)
   Genes: ECSF_0459

174. Cardiolipin synthase (periplasmic, n-C14:1) (CLPNS141pp)
   2 Phosphatidylglycerol (ditetradec-7-enoyl, n-C14:1) ⇌ Glycerol + cardiolipin (tetratetradec-7-enoyl, n-C14:1)  (periplasm)
   Genes: ECSF_0715 or ECSF_1230

175. Cardiolipin hydrolase (periplasm, n-C14:1) (CLPNH141pp)
   cardiolipin (tetratetradec-7-enoyl, n-C14:1) + H2O → H+ + 1,2-ditetradec-7-enoyl-sn-glycerol 3-phosphate + Phosphatidylglycerol (ditetradec-7-enoyl, n-C14:1)  (periplasm)

176. Phosphatidate phosphatase (periplasmic, n-C14:1) (PAPA141pp)
   H2O + 1,2-ditetradec-7-enoyl-sn-glycerol 3-phosphate → 1,2-Diacyl-sn-glycerol (ditetradec-7-enoyl, n-C14:1) + Phosphate  (periplasm)
   Genes: ECSF_1260

177. Phospholipase A1 (phosphatidate, n-C14:1) (periplasm) (PLIPA1A141pp), EC 3.1.1.32
   1,2-ditetradec-7-enoyl-sn-glycerol 3-phosphate + H2O → tetradecenoate (n-C14:1) + 2-tetradec-7-enoyl-sn-glycerol 3-phosphate  (periplasm)
   Genes: ECSF_3660

178. Phospholipase A2 (phosphatidate, n-C14:1) (periplasm) (PLIPA2A141pp), EC 3.1.1.4
   1,2-ditetradec-7-enoyl-sn-glycerol 3-phosphate + H2O → 1-tetradec-7-enoyl-sn-glycerol 3-phosphate + tetradecenoate (n-C14:1) + H+  (periplasm)
   Genes: ECSF_3660

179. Lysophospholipase L1 (2-acylglycerophosphotidate, n-C14:1) (periplasm) (LPLIPAL1A141pp), EC 3.1.1.5
   1-tetradec-7-enoyl-sn-glycerol 3-phosphate + H2O → Glycerol 3-phosphate + H+ + tetradecenoate (n-C14:1)  (periplasm)
   Genes: ECSF_0459

180. Phospholipase A1 (phosphatidylglycerol, n-C14:1) (periplasm) (PLIPA1G141pp)
   H2O + Phosphatidylglycerol (ditetradec-7-enoyl, n-C14:1) → 2-Acyl-sn-glycero-3-phosphoglycerol (n-C14:1) + H+ + tetradecenoate (n-C14:1)  (periplasm)
   Genes: ECSF_3660

181. Phospholipase A2 (phosphatidylglycerol, n-C14:1) (periplasm) (PLIPA2G141pp)
   Phosphatidylglycerol (ditetradec-7-enoyl, n-C14:1) + H2O → 1-Acyl-sn-glycero-3-phosphoglycerol (n-C14:1) + H+ + tetradecenoate (n-C14:1)  (periplasm)
   Genes: ECSF_3660

182. Lysophospholipase L1 (2-acylglycerophosphoglycerol, n-C14:1) (periplasm) (LPLIPAL1G141pp)
   H2O + 1-Acyl-sn-glycero-3-phosphoglycerol (n-C14:1) → Glycerophosphoglycerol + tetradecenoate (n-C14:1) + H+  (periplasm)
   Genes: ECSF_0459

183. Cardiolipin synthase (periplasmic, n-C16:0) (CLPNS160pp)
   2 Phosphatidylglycerol (dihexadecanoyl, n-C16:0) ⇌ Glycerol + cardiolipin (tetrahexadecanoyl, n-C16:0)  (periplasm)
   Genes: ECSF_0715 or ECSF_1230

184. Cardiolipin hydrolase (periplasm, n-C16:0) (CLPNH160pp)
   cardiolipin (tetrahexadecanoyl, n-C16:0) + H2O → 1,2-dihexadecanoyl-sn-glycerol 3-phosphate + Phosphatidylglycerol (dihexadecanoyl, n-C16:0) + H+  (periplasm)

185. Phosphatidate phosphatase (periplasmic, n-C16:0) (PAPA160pp), EC 3.1.3.4
   1,2-dihexadecanoyl-sn-glycerol 3-phosphate + H2O → 1,2-Diacyl-sn-glycerol (dihexadecanoyl, n-C16:0) + Phosphate  (periplasm)
   Genes: ECSF_1260

186. Phospholipase A1 (phosphatidate, n-C16:0) (periplasm) (PLIPA1A160pp), EC 3.1.1.32
   1,2-dihexadecanoyl-sn-glycerol 3-phosphate + H2O → 2-hexadecanoyl-sn-glycerol 3-phosphate + Hexadecanoate (n-C16:0)  (periplasm)
   Genes: ECSF_3660

187. Phospholipase A2 (phosphatidate, n-C16:0) (periplasm) (PLIPA2A160pp), EC 3.1.1.4
   1,2-dihexadecanoyl-sn-glycerol 3-phosphate + H2O → 1-hexadecanoyl-sn-glycerol 3-phosphate + Hexadecanoate (n-C16:0) + H+  (periplasm)
   Genes: ECSF_3660

188. Lysophospholipase L1 (2-acylglycerophosphotidate, n-C16:0) (periplasm) (LPLIPAL1A160pp), EC 3.1.1.5
   H2O + 1-hexadecanoyl-sn-glycerol 3-phosphate → Glycerol 3-phosphate + Hexadecanoate (n-C16:0) + H+  (periplasm)
   Genes: ECSF_0459

189. Phospholipase A1 (phosphatidylglycerol, n-C16:0) (periplasm) (PLIPA1G160pp)
   Phosphatidylglycerol (dihexadecanoyl, n-C16:0) + H2O → 2-Acyl-sn-glycero-3-phosphoglycerol (n-C16:0) + Hexadecanoate (n-C16:0) + H+  (periplasm)
   Genes: ECSF_3660

190. Phospholipase A2 (phosphatidylglycerol, n-C16:0) (periplasm) (PLIPA2G160pp)
   Phosphatidylglycerol (dihexadecanoyl, n-C16:0) + H2O → Hexadecanoate (n-C16:0) + 1-Acyl-sn-glycero-3-phosphoglycerol (n-C16:0) + H+  (periplasm)
   Genes: ECSF_3660

191. Lysophospholipase L1 (2-acylglycerophosphoglycerol, n-C16:0) (periplasm) (LPLIPAL1G160pp)
   1-Acyl-sn-glycero-3-phosphoglycerol (n-C16:0) + H2O → Glycerophosphoglycerol + Hexadecanoate (n-C16:0) + H+  (periplasm)
   Genes: ECSF_0459

192. Cardiolipin synthase (periplasmic, n-C16:1) (CLPNS161pp)
   2 Phosphatidylglycerol (dihexadec-9-enoyl, n-C16:1) ⇌ cardiolipin (tetrahexadec-9-enoyl, n-C16:1) + Glycerol  (periplasm)
   Genes: ECSF_1230 or ECSF_0715

193. Cardiolipin hydrolase (periplasm, n-C16:1) (CLPNH161pp)
   cardiolipin (tetrahexadec-9-enoyl, n-C16:1) + H2O → 1,2-dihexadec-9-enoyl-sn-glycerol 3-phosphate + Phosphatidylglycerol (dihexadec-9-enoyl, n-C16:1) + H+  (periplasm)

194. Phosphatidate phosphatase (periplasmic, n-C16:1) (PAPA161pp)
   H2O + 1,2-dihexadec-9-enoyl-sn-glycerol 3-phosphate → 1,2-Diacyl-sn-glycerol (dihexadec-9-enoyl, n-C16:1) + Phosphate  (periplasm)
   Genes: ECSF_1260

195. Phospholipase A1 (phosphatidate, n-C16:1) (periplasm) (PLIPA1A161pp)
   1,2-dihexadec-9-enoyl-sn-glycerol 3-phosphate + H2O → Hexadecenoate (n-C16:1) + 2-hexadec-9-enoyl-sn-glycerol 3-phosphate  (periplasm)
   Genes: ECSF_3660

196. Phospholipase A2 (phosphatidate, n-C16:1) (periplasm) (PLIPA2A161pp)
   1,2-dihexadec-9-enoyl-sn-glycerol 3-phosphate + H2O → Hexadecenoate (n-C16:1) + H+ + 1-hexadec-9-enoyl-sn-glycerol 3-phosphate  (periplasm)
   Genes: ECSF_3660

197. Lysophospholipase L1 (2-acylglycerophosphotidate, n-C16:1) (periplasm) (LPLIPAL1A161pp)
   1-hexadec-9-enoyl-sn-glycerol 3-phosphate + H2O → Glycerol 3-phosphate + Hexadecenoate (n-C16:1) + H+  (periplasm)
   Genes: ECSF_0459

198. Phospholipase A1 (phosphatidylglycerol, n-C16:1) (periplasm) (PLIPA1G161pp)
   Phosphatidylglycerol (dihexadec-9-enoyl, n-C16:1) + H2O → 2-Acyl-sn-glycero-3-phosphoglycerol (n-C16:1) + Hexadecenoate (n-C16:1) + H+  (periplasm)
   Genes: ECSF_3660

199. Phospholipase A2 (phosphatidylglycerol, n-C16:1) (periplasm) (PLIPA2G161pp)
   Phosphatidylglycerol (dihexadec-9-enoyl, n-C16:1) + H2O → 1-Acyl-sn-glycero-3-phosphoglycerol (n-C16:1) + Hexadecenoate (n-C16:1) + H+  (periplasm)
   Genes: ECSF_3660

200. Lysophospholipase L1 (2-acylglycerophosphoglycerol, n-C16:1) (periplasm) (LPLIPAL1G161pp)
   1-Acyl-sn-glycero-3-phosphoglycerol (n-C16:1) + H2O → Glycerophosphoglycerol + Hexadecenoate (n-C16:1) + H+  (periplasm)
   Genes: ECSF_0459

201. Cardiolipin synthase (periplasmic, n-C18:0) (CLPNS180pp)
   2 Phosphatidylglycerol (dioctadecanoyl, n-C18:0) ⇌ Glycerol + cardiolipin (tetraoctadecanoyl, n-C18:0)  (periplasm)
   Genes: ECSF_0715 or ECSF_1230

202. Cardiolipin hydrolase (periplasm, n-C18:0) (CLPNH180pp)
   H2O + cardiolipin (tetraoctadecanoyl, n-C18:0) → Phosphatidylglycerol (dioctadecanoyl, n-C18:0) + 1,2-dioctadecanoyl-sn-glycerol 3-phosphate + H+  (periplasm)

203. Phosphatidate phosphatase (periplasmic, n-C18:0) (PAPA180pp)
   H2O + 1,2-dioctadecanoyl-sn-glycerol 3-phosphate → 1,2-Diacyl-sn-glycerol (dioctadecanoyl, n-C18:0) + Phosphate  (periplasm)
   Genes: ECSF_1260

204. Phospholipase A1 (phosphatidate, n-C18:0) (periplasm) (PLIPA1A180pp), EC 3.1.1.32
   1,2-dioctadecanoyl-sn-glycerol 3-phosphate + H2O → octadecanoate (n-C18:0) + 2-octadecanoyl-sn-glycerol 3-phosphate  (periplasm)
   Genes: ECSF_3660

205. Phospholipase A2 (phosphatidate, n-C18:0) (periplasm) (PLIPA2A180pp), EC 3.1.1.4
   1,2-dioctadecanoyl-sn-glycerol 3-phosphate + H2O → 1-octadecanoyl-sn-glycerol 3-phosphate + H+ + octadecanoate (n-C18:0)  (periplasm)
   Genes: ECSF_3660

206. Lysophospholipase L1 (2-acylglycerophosphotidate, n-C18:0) (periplasm) (LPLIPAL1A180pp), EC 3.1.1.5
   1-octadecanoyl-sn-glycerol 3-phosphate + H2O → octadecanoate (n-C18:0) + Glycerol 3-phosphate + H+  (periplasm)
   Genes: ECSF_0459

207. Phospholipase A1 (phosphatidylglycerol, n-C18:0) (periplasm) (PLIPA1G180pp)
   Phosphatidylglycerol (dioctadecanoyl, n-C18:0) + H2O → octadecanoate (n-C18:0) + 2-Acyl-sn-glycero-3-phosphoglycerol (n-C18:0) + H+  (periplasm)
   Genes: ECSF_3660

208. Phospholipase A2 (phosphatidylglycerol, n-C18:0) (periplasm) (PLIPA2G180pp)
   Phosphatidylglycerol (dioctadecanoyl, n-C18:0) + H2O → octadecanoate (n-C18:0) + 1-Acyl-sn-glycero-3-phosphoglycerol (n-C18:0) + H+  (periplasm)
   Genes: ECSF_3660

209. Lysophospholipase L1 (2-acylglycerophosphoglycerol, n-C18:0) (periplasm) (LPLIPAL1G180pp)
   1-Acyl-sn-glycero-3-phosphoglycerol (n-C18:0) + H2O → octadecanoate (n-C18:0) + Glycerophosphoglycerol + H+  (periplasm)
   Genes: ECSF_0459

210. Cardiolipin synthase (periplasmic, n-C18:1) (CLPNS181pp)
   2 Phosphatidylglycerol (dioctadec-11-enoyl, n-C18:1) ⇌ Glycerol + cardiolipin (tetraoctadec-11-enoyl, n-C18:1)  (periplasm)
   Genes: ECSF_0715 or ECSF_1230

211. Cardiolipin hydrolase (periplasm, n-C18:1) (CLPNH181pp)
   cardiolipin (tetraoctadec-11-enoyl, n-C18:1) + H2O → Phosphatidylglycerol (dioctadec-11-enoyl, n-C18:1) + 1,2-dioctadec-11-enoyl-sn-glycerol 3-phosphate + H+  (periplasm)

212. Phosphatidate phosphatase (periplasmic, n-C18:1) (PAPA181pp)
   H2O + 1,2-dioctadec-11-enoyl-sn-glycerol 3-phosphate → 1,2-Diacyl-sn-glycerol (dioctadec-11-enoyl, n-C18:1) + Phosphate  (periplasm)
   Genes: ECSF_1260

213. Phospholipase A1 (phosphatidate, n-C18:1) (periplasm) (PLIPA1A181pp)
   1,2-dioctadec-11-enoyl-sn-glycerol 3-phosphate + H2O → octadecenoate (n-C18:1) + 2-octadec-11-enoyl-sn-glycerol 3-phosphate  (periplasm)
   Genes: ECSF_3660

214. Phospholipase A2 (phosphatidate, n-C18:1) (periplasm) (PLIPA2A181pp)
   H2O + 1,2-dioctadec-11-enoyl-sn-glycerol 3-phosphate → octadecenoate (n-C18:1) + 1-octadec-11-enoyl-sn-glycerol 3-phosphate + H+  (periplasm)
   Genes: ECSF_3660

215. Lysophospholipase L1 (2-acylglycerophosphotidate, n-C18:1) (periplasm) (LPLIPAL1A181pp)
   1-octadec-11-enoyl-sn-glycerol 3-phosphate + H2O → octadecenoate (n-C18:1) + Glycerol 3-phosphate + H+  (periplasm)
   Genes: ECSF_0459

216. Phospholipase A1 (phosphatidylglycerol, n-C18:1) (periplasm) (PLIPA1G181pp)
   Phosphatidylglycerol (dioctadec-11-enoyl, n-C18:1) + H2O → octadecenoate (n-C18:1) + 2-Acyl-sn-glycero-3-phosphoglycerol (n-C18:1) + H+  (periplasm)
   Genes: ECSF_3660

217. Phospholipase A2 (phosphatidylglycerol, n-C18:1) (periplasm) (PLIPA2G181pp)
   H2O + Phosphatidylglycerol (dioctadec-11-enoyl, n-C18:1) → octadecenoate (n-C18:1) + 1-Acyl-sn-glycero-3-phosphoglycerol (n-C18:1) + H+  (periplasm)
   Genes: ECSF_3660

218. Lysophospholipase L1 (2-acylglycerophosphoglycerol, n-C18:1) (periplasm) (LPLIPAL1G181pp)
   1-Acyl-sn-glycero-3-phosphoglycerol (n-C18:1) + H2O → octadecenoate (n-C18:1) + H+ + Glycerophosphoglycerol  (periplasm)
   Genes: ECSF_0459

219. Phosphatidylglycerol phosphate phosphatase (periplasm, n-C14:0) (PGPP140pp)
   H2O + Phosphatidylglycerophosphate (ditetradecanoyl, n-C14:0) → Phosphatidylglycerol (ditetradecanoyl, n-C14:0) + Phosphate  (periplasm)
   Genes: ECSF_0378 or ECSF_1260

220. Phosphatidylglycerol phosphate phosphatase (periplasm, n-C14:1) (PGPP141pp)
   Phosphatidylglycerophosphate (ditetradec-7-enoyl, n-C14:1) + H2O → Phosphatidylglycerol (ditetradec-7-enoyl, n-C14:1) + Phosphate  (periplasm)
   Genes: ECSF_0378 or ECSF_1260

221. Phosphatidylglycerol phosphate phosphatase (periplasm, n-C16:0) (PGPP160pp), EC 3.1.3.27
   Phosphatidylglycerophosphate (dihexadecanoyl, n-C16:0) + H2O → Phosphate + Phosphatidylglycerol (dihexadecanoyl, n-C16:0)  (periplasm)
   Genes: ECSF_0378 or ECSF_1260

222. Phosphatidylglycerol phosphate phosphatase (periplasm, n-C16:1) (PGPP161pp), EC 3.1.3.27
   Phosphatidylglycerophosphate (dihexadec-9-enoyl, n-C16:1) + H2O → Phosphate + Phosphatidylglycerol (dihexadec-9-enoyl, n-C16:1)  (periplasm)
   Genes: ECSF_0378 or ECSF_1260

223. Phosphatidylglycerol phosphate phosphatase (periplasm, n-C18:0) (PGPP180pp), EC 3.1.3.27
   Phosphatidylglycerophosphate (dioctadecanoyl, n-C18:0) + H2O → Phosphatidylglycerol (dioctadecanoyl, n-C18:0) + Phosphate  (periplasm)
   Genes: ECSF_0378 or ECSF_1260

224. Phosphatidylglycerol phosphate phosphatase (periplasm, n-C18:1) (PGPP181pp), EC 3.1.3.27
   Phosphatidylglycerophosphate (dioctadec-11-enoyl, n-C18:1) + H2O → Phosphatidylglycerol (dioctadec-11-enoyl, n-C18:1) + Phosphate  (periplasm)
   Genes: ECSF_0378 or ECSF_1260

225. Phospholipase A1 (phosphatidylethanolamine, n-C12:0) (periplasm) (PLIPA1E120pp)
   phosphatidylethanolamine (didodecanoyl, n-C12:0) + H2O → Dodecanoate (n-C12:0) + 2-Acyl-sn-glycero-3-phosphoethanolamine (n-C12:0) + H+  (periplasm)
   Genes: ECSF_3660

226. Phospholipase A1 (phosphatidylethanolamine, n-C14:0) (periplasm) (PLIPA1E140pp)
   phosphatidylethanolamine (ditetradecanoyl, n-C14:0) + H2O → tetradecanoate (n-C14:0) + 2-Acyl-sn-glycero-3-phosphoethanolamine (n-C14:0) + H+  (periplasm)
   Genes: ECSF_3660

227. Phospholipase A1 (phosphatidylethanolamine, n-C14:1) (periplasm) (PLIPA1E141pp)
   phosphatidylethanolamine (ditetradec-7-enoyl, n-C14:1) + H2O → tetradecenoate (n-C14:1) + 2-Acyl-sn-glycero-3-phosphoethanolamine (n-C14:1) + H+  (periplasm)
   Genes: ECSF_3660

228. Phospholipase A1 (phosphatidylethanolamine, n-C16:0) (periplasm) (PLIPA1E160pp), EC 3.1.1.32
   phosphatidylethanolamine (dihexadecanoyl, n-C16:0) + H2O → Hexadecanoate (n-C16:0) + H+ + 2-Acyl-sn-glycero-3-phosphoethanolamine (n-C16:0)  (periplasm)
   Genes: ECSF_3660

229. Phospholipase A1 (phosphatidylethanolamine, n-C16:1) (periplasm) (PLIPA1E161pp)
   phosphatidylethanolamine (dihexadec-9enoyl, n-C16:1) + H2O → Hexadecenoate (n-C16:1) + 2-Acyl-sn-glycero-3-phosphoethanolamine (n-C16:1) + H+  (periplasm)
   Genes: ECSF_3660

230. Phospholipase A1 (phosphatidylethanolamine, n-C18:0) (periplasm) (PLIPA1E180pp), EC 3.1.1.32
   phosphatidylethanolamine (dioctadecanoyl, n-C18:0) + H2O → octadecanoate (n-C18:0) + 2-Acyl-sn-glycero-3-phosphoethanolamine (n-C18:0) + H+  (periplasm)
   Genes: ECSF_3660

231. Phospholipase A1 (phosphatidylethanolamine, n-C18:1) (periplasm) (PLIPA1E181pp)
   phosphatidylethanolamine (dioctadec-11-enoyl, n-C18:1) + H2O → 2-Acyl-sn-glycero-3-phosphoethanolamine (n-C18:1) + octadecenoate (n-C18:1) + H+  (periplasm)
   Genes: ECSF_3660

232. Phospholipase A2 (phosphatidylethanolamine, n-C12:0) (periplasm) (PLIPA2E120pp)
   phosphatidylethanolamine (didodecanoyl, n-C12:0) + H2O → H+ + 1-Acyl-sn-glycero-3-phosphoethanolamine (n-C12:0) + Dodecanoate (n-C12:0)  (periplasm)
   Genes: ECSF_3660

233. Lysophospholipase L1 (2-acylglycerophosphoethanolamine, n-C12:0) (periplasm) (LPLIPAL1E120pp)
   1-Acyl-sn-glycero-3-phosphoethanolamine (n-C12:0) + H2O → sn-Glycero-3-phosphoethanolamine + Dodecanoate (n-C12:0) + H+  (periplasm)
   Genes: ECSF_0459

234. Glycerophosphodiester phosphodiesterase (Glycerophosphoethanolamine) (GPDDA2pp), EC 3.1.4.2, 3.1.4.46
   H2O + sn-Glycero-3-phosphoethanolamine → Ethanolamine + Glycerol 3-phosphate + H+  (periplasm)
   Genes: ECSF_2119

235. Phospholipase A2 (phosphatidylethanolamine, n-C14:0) (periplasm) (PLIPA2E140pp)
   phosphatidylethanolamine (ditetradecanoyl, n-C14:0) + H2O → tetradecanoate (n-C14:0) + H+ + 1-Acyl-sn-glycero-3-phosphoethanolamine (n-C14:0)  (periplasm)
   Genes: ECSF_3660

236. Lysophospholipase L1 (2-acylglycerophosphoethanolamine, n-C14:0) (periplasm) (LPLIPAL1E140pp)
   1-Acyl-sn-glycero-3-phosphoethanolamine (n-C14:0) + H2O → tetradecanoate (n-C14:0) + sn-Glycero-3-phosphoethanolamine + H+  (periplasm)
   Genes: ECSF_0459

237. Phospholipase A2 (phosphatidylethanolamine, n-C14:1) (periplasm) (PLIPA2E141pp)
   phosphatidylethanolamine (ditetradec-7-enoyl, n-C14:1) + H2O → 1-Acyl-sn-glycero-3-phosphoethanolamine (n-C14:1) + H+ + tetradecenoate (n-C14:1)  (periplasm)
   Genes: ECSF_3660

238. Lysophospholipase L1 (2-acylglycerophosphoethanolamine, n-C14:1) (periplasm) (LPLIPAL1E141pp)
   1-Acyl-sn-glycero-3-phosphoethanolamine (n-C14:1) + H2O → H+ + sn-Glycero-3-phosphoethanolamine + tetradecenoate (n-C14:1)  (periplasm)
   Genes: ECSF_0459

239. Phospholipase A2 (phosphatidylethanolamine, n-C16:0) (periplasm) (PLIPA2E160pp)
   phosphatidylethanolamine (dihexadecanoyl, n-C16:0) + H2O → Hexadecanoate (n-C16:0) + 1-Acyl-sn-glycero-3-phosphoethanolamine (n-C16:0) + H+  (periplasm)
   Genes: ECSF_3660

240. Lysophospholipase L1 (2-acylglycerophosphoethanolamine, n-C16:0) (periplasm) (LPLIPAL1E160pp)
   1-Acyl-sn-glycero-3-phosphoethanolamine (n-C16:0) + H2O → Hexadecanoate (n-C16:0) + sn-Glycero-3-phosphoethanolamine + H+  (periplasm)
   Genes: ECSF_0459

241. Phospholipase A2 (phosphatidylethanolamine, n-C16:1) (periplasm) (PLIPA2E161pp)
   phosphatidylethanolamine (dihexadec-9enoyl, n-C16:1) + H2O → Hexadecenoate (n-C16:1) + 1-Acyl-sn-glycero-3-phosphoethanolamine (n-C16:1) + H+  (periplasm)
   Genes: ECSF_3660

242. Lysophospholipase L1 (2-acylglycerophosphoethanolamine, n-C16:1) (periplasm) (LPLIPAL1E161pp)
   1-Acyl-sn-glycero-3-phosphoethanolamine (n-C16:1) + H2O → Hexadecenoate (n-C16:1) + H+ + sn-Glycero-3-phosphoethanolamine  (periplasm)
   Genes: ECSF_0459

243. Phospholipase A2 (phosphatidylethanolamine, n-C18:0) (periplasm) (PLIPA2E180pp)
   phosphatidylethanolamine (dioctadecanoyl, n-C18:0) + H2O → octadecanoate (n-C18:0) + 1-Acyl-sn-glycero-3-phosphoethanolamine (n-C18:0) + H+  (periplasm)
   Genes: ECSF_3660

244. Lysophospholipase L1 (2-acylglycerophosphoethanolamine, n-C18:0) (periplasm) (LPLIPAL1E180pp)
   1-Acyl-sn-glycero-3-phosphoethanolamine (n-C18:0) + H2O → octadecanoate (n-C18:0) + sn-Glycero-3-phosphoethanolamine + H+  (periplasm)
   Genes: ECSF_0459

245. Phospholipase A2 (phosphatidylethanolamine, n-C18:1) (periplasm) (PLIPA2E181pp)
   phosphatidylethanolamine (dioctadec-11-enoyl, n-C18:1) + H2O → octadecenoate (n-C18:1) + 1-Acyl-sn-glycero-3-phosphoethanolamine (n-C18:1) + H+  (periplasm)
   Genes: ECSF_3660

246. Lysophospholipase L1 (2-acylglycerophosphoethanolamine, n-C18:1) (periplasm) (LPLIPAL1E181pp)
   1-Acyl-sn-glycero-3-phosphoethanolamine (n-C18:1) + H2O → octadecenoate (n-C18:1) + H+ + sn-Glycero-3-phosphoethanolamine  (periplasm)
   Genes: ECSF_0459